1496.16375.PATRIC.KEGGprot.bhi (csbl/cdifficile_diet_interactions): Aminobenzoate degradation
Organism: an organism or community that the file does not name
5 reactions and 8 genes.
The model file names no subsystems; reactions are grouped by the subsystem or pathway that their identifiers have in BiGG, VMH, KEGG or MetaCyc, so a group may be only a fragment of its pathway.
The model names genes by KEGG entries, such as fbt:D770_25305. These are probably homologs, not this organism's own genes.

1. Acylamide aminohydrolase (rxn03869_c), EC 3.5.1.4
   Benzamide + H2O -> NH3 + Benzoate  (cytosol)
   Genes: fbt:D770_25305 or lagg:B0E33_10030

2. Nitrile aminohydrolase (rxn03870_c), EC 3.5.5.1
   Cyanobenzene + 2 H2O <-> NH3 + Benzoate  (cytosol)
   Genes: cdf:CD630_28420 or lrs:PX52LOC_04805

3. vanillin:NAD oxidoreductase (rxn03969_c), EC 1.2.1.67
   Vanillin + H2O + NAD <-> Vanillate + NADH + 2 H+  (cytosol)
   Genes: phr:C6569_00880

4. 4-Hydroxybenzoate Carboxy-Lyase (Phenol-Forming) (rxn00921_c), EC 4.1.1.61
   4-Hydroxybenzoate + H+ -> Phenol + CO2  (cytosol)
   Genes: din:Selin_2041

5. 3-hydroxy-5-oxohexanoyl-CoA:acetate CoA-transferase (rxn07623_c), EC 2.8.3.-, 2.8.3.8
   3-Hydroxy-5-oxohexanoate + Acetyl-CoA <-> 3-Hydroxy-5-oxohexanoyl-CoA + Acetate  (cytosol)
   Genes: cdc:CD196_2518 or cdf:CD630_26780